akk_GCF_018847155.1 (Zhangjyfree/fast-mic-manuscript): anteiso-branched-chain fatty acid biosynthesis
Organism: an organism or community that the file does not name
90 reactions and 10 genes.

1. L-Leucine:2-oxoglutarate aminotransferase, EC 2.6.1.42
   2-Oxoglutarate + L-Leucine ⇌ L-Glutamate + 4MOP  (cytosol)

2. L-Valine:2-oxoglutarate aminotransferase, EC 2.6.1.42
   2-Oxoglutarate + L-Valine ⇌ L-Glutamate + 3-Methyl-2-oxobutanoate  (cytosol)

3. L-Isoleucine:2-oxoglutarate aminotransferase, EC 2.6.1.42
   2-Oxoglutarate + L-Isoleucine ⇌ L-Glutamate + 3MOP  (cytosol)

4. (S)-3-methyl-2-oxopentanoate:NAD+ 2-oxidoreductase (CoA-methylbutanoylating), EC 1.2.1.25
   NAD + CoA + 3MOP → CO2 + NADH + 2-Methylbutyryl-CoA  (cytosol)
   Genes: NZ_CP072024_1_845

5. 3-methyl-2-oxobutanoate:NAD+ oxidoreductase (CoA-mehtylpropanoylating), EC 1.2.1.25
   NAD + CoA + 3-Methyl-2-oxobutanoate → CO2 + NADH + Isobutyryl-CoA  (cytosol)
   Genes: NZ_CP072024_1_845

6. 4-methyl-2-oxopentanoate:NAD+ oxidoreductase (CoA-mehtylpropanoylating), EC 1.2.1.25
   NAD + CoA + 4MOP → CO2 + NADH + Isovaleryl-CoA  (cytosol)
   Genes: NZ_CP072024_1_845

7. Dodecanoyl-[acyl-carrier protein]:malonyl-CoA C-acyltransferase(decarboxylating, oxoacyl- and enoyl-reducing), EC 2.3.1.85, 2.3.1.86
   H+ + NADH + (2E)-Dodecenoyl-[acp] → NAD + Dodecanoyl-ACP  (cytosol)
   Genes: NZ_CP072024_1_1147 or NZ_CP072024_1_1687 or NZ_CP072024_1_1827

8. dodecanoyl-[acyl-carrier-protein]:malonyl-[acyl-carrier-protein] C-acyltransferase (decarboxylating), EC 2.3.1.179, 2.3.1.41
   H+ + Dodecanoyl-ACP + Malonyl-acyl-carrierprotein- → CO2 + 3-oxotetradecanoyl-acp + ACP  (cytosol)
   Genes: NZ_CP072024_1_1147 or NZ_CP072024_1_1687 or NZ_CP072024_1_376

9. (3R)-3-Hydroxytetradecanoyl-[acyl-carrier-protein]:NADP+ oxidoreductase, EC 2.3.1.85, 2.3.1.86
   NADP + HMA ⇌ H+ + NADPH + 3-oxotetradecanoyl-acp  (cytosol)
   Genes: NZ_CP072024_1_1147 or NZ_CP072024_1_1687

10. Dodecanoyl-[acyl-carrier-protein] hydrolase, EC 3.1.2.21
   H2O + Dodecanoyl-ACP → H+ + ACP + ddca  (cytosol)
   Genes: NZ_CP072024_1_2017 or NZ_CP072024_1_633 or NZ_CP072024_1_645 or NZ_CP072024_1_855

11. (3R)-3-Hydroxybutanoyl-[acyl-carrier-protein] hydro-lyase, EC 4.2.1.59
   (R)-3-Hydroxybutanoyl-[acyl-carrier protein] → H2O + But-2-enoyl-[acyl-carrier protein]  (cytosol)
   Genes: NZ_CP072024_1_2092

12. Butyryl-[acyl-carrier protein]:malonyl-CoA C-acyltransferase(decarboxylating, oxoacyl- and enoyl-reducing), EC 2.3.1.85, 2.3.1.86
   H+ + NADH + But-2-enoyl-[acyl-carrier protein] → NAD + Butyryl-ACP  (cytosol)
   Genes: NZ_CP072024_1_1147 or NZ_CP072024_1_1687 or NZ_CP072024_1_1827

13. butyryl-[acyl-carrier protein]:malonyl-[acyl-carrier-protein] C-acyltransferase (decarboxylating), EC 2.3.1.179, 2.3.1.41
   H+ + Butyryl-ACP + Malonyl-acyl-carrierprotein- → CO2 + 3-Oxohexanoyl-[acp] + ACP  (cytosol)
   Genes: NZ_CP072024_1_1147 or NZ_CP072024_1_1687 or NZ_CP072024_1_376

14. (3R)-3-Hydroxyhexanoyl-[acyl-carrier-protein]:NADP+ oxidoreductase, EC 2.3.1.85, 2.3.1.86
   NADP + D-3-Hydroxyhexanoyl-[acp] ⇌ H+ + NADPH + 3-Oxohexanoyl-[acp]  (cytosol)
   Genes: NZ_CP072024_1_1147 or NZ_CP072024_1_1687

15. Butyryl-[acyl-carrier protein]:malonyl-CoA C-acyltransferase(decarboxylating, oxoacyl- and enoyl-reducing and thioester-hydrolysing), EC 1.3.1.10, 1.3.1.104, 1.3.1.39
   H+ + NADPH + But-2-enoyl-[acyl-carrier protein] → NADP + Butyryl-ACP  (cytosol)
   Genes: NZ_CP072024_1_1827

16. 3-hydroxyacyl-[acyl-carrier-protein] dehydratase (n-C4:0), EC 4.2.1.59
   (R)-3-Hydroxyacyl-[acyl-carrier protein] ⇌ H2O + But-2-enoyl-[acyl-carrier protein]  (cytosol)
   Genes: NZ_CP072024_1_2092

17. (3R)-3-Hydroxybutanoyl-[acyl-carrier-protein] hydro-lyase, EC 2.3.1.85, 2.3.1.86
   D-3-Hydroxyhexanoyl-[acp] ⇌ H2O + (2E)-Hexenoyl-[acp]  (cytosol)
   Genes: NZ_CP072024_1_1147 or NZ_CP072024_1_1687 or NZ_CP072024_1_2092

18. Hexanoyl-[acyl-carrier protein]:malonyl-CoA C-acyltransferase(decarboxylating, oxoacyl- and enoyl-reducing), EC 2.3.1.85, 2.3.1.86
   H+ + NADH + (2E)-Hexenoyl-[acp] → NAD + Hexanoyl-ACP  (cytosol)
   Genes: NZ_CP072024_1_1147 or NZ_CP072024_1_1687 or NZ_CP072024_1_1827

19. hexanoyl-[acyl-carrier protein]:malonyl-[acyl-carrier-protein] C-acyltransferase (decarboxylating), EC 2.3.1.179, 2.3.1.41
   H+ + Hexanoyl-ACP + Malonyl-acyl-carrierprotein- → CO2 + 3-oxooctanoyl-acp + ACP  (cytosol)
   Genes: NZ_CP072024_1_1147 or NZ_CP072024_1_1687 or NZ_CP072024_1_376

20. (3R)-3-Hydroxyoctanoyl-[acyl-carrier-protein]:NADP+ oxidoreductase, EC 2.3.1.85, 2.3.1.86
   NADP + (R)-3-Hydroxyoctanoyl-[acyl-carrier protein] ⇌ H+ + NADPH + 3-oxooctanoyl-acp  (cytosol)
   Genes: NZ_CP072024_1_1147 or NZ_CP072024_1_1687

21. Hexanoyl-[acyl-carrier protein]:oxoacyl- and enoyl-reducing and thioester-hydrolysing), EC 2.3.1.85, 2.3.1.86
   H+ + NADPH + (2E)-Hexenoyl-[acp] → NADP + Hexanoyl-ACP  (cytosol)
   Genes: NZ_CP072024_1_1147 or NZ_CP072024_1_1687 or NZ_CP072024_1_1827

22. (3R)-3-Hydroxypalmitoyl-[acyl-carrier-protein] hydro-lyase, EC 2.3.1.85, 2.3.1.86
   R-3-hydroxypalmitoyl-acyl-carrierprotein- ⇌ H2O + (2E)-Hexadecenoyl-[acp]  (cytosol)
   Genes: NZ_CP072024_1_1147 or NZ_CP072024_1_1687 or NZ_CP072024_1_2092

23. Hexadecanoyl-[acyl-carrier protein]:malonyl-CoA C-acyltransferase(decarboxylating, oxoacyl- and enoyl-reducing), EC 2.3.1.85, 2.3.1.86
   H+ + NADH + (2E)-Hexadecenoyl-[acp] → NAD + hexadecanoyl-acp  (cytosol)
   Genes: NZ_CP072024_1_1147 or NZ_CP072024_1_1687 or NZ_CP072024_1_1827

24. Hexadecanoyl-[acyl-carrier protein:malonyl-CoA C-acyltransferase(decarboxylating, oxoacyl- and enoyl-reducing and thioester-hydrolysing), EC 2.3.1.85, 2.3.1.86
   H+ + NADPH + (2E)-Hexadecenoyl-[acp] → NADP + hexadecanoyl-acp  (cytosol)
   Genes: NZ_CP072024_1_1147 or NZ_CP072024_1_1687 or NZ_CP072024_1_1827

25. trans hexadecenoyl-[acp] reductase, EC 1.3.1.9
   H+ + NADH + (2E)-Hexadecenoyl-[acp] → NAD + Palmitoyl-ACP  (cytosol)
   Genes: NZ_CP072024_1_1827

26. trans hexadecenoyl-[acp] reductase (NADPH, B-specific), EC 1.3.1.10, 1.3.1.104, 1.3.1.39
   H+ + NADPH + (2E)-Hexadecenoyl-[acp] ⇌ NADP + Palmitoyl-ACP  (cytosol)
   Genes: NZ_CP072024_1_1827

27. (3R)-3-Hydroxybutanoyl-[acyl-carrier-protein] hydro-lyase, EC 2.3.1.85, 2.3.1.86
   (R)-3-Hydroxyoctanoyl-[acyl-carrier protein] → H2O + (2E)-Octenoyl-[acp]  (cytosol)
   Genes: NZ_CP072024_1_1147 or NZ_CP072024_1_1687 or NZ_CP072024_1_2092

28. Octanoyl-[acyl-carrier protein]:malonyl-CoA C-acyltransferase(decarboxylating, oxoacyl- and enoyl-reducing), EC 2.3.1.85, 2.3.1.86
   H+ + NADH + (2E)-Octenoyl-[acp] → NAD + Octanoyl-ACP  (cytosol)
   Genes: NZ_CP072024_1_1147 or NZ_CP072024_1_1687 or NZ_CP072024_1_1827

29. Octanoyl-[acyl-carrier protein]:malonyl-[acyl-carrier-protein] C-acyltransferase (decarboxylating), EC 2.3.1.179, 2.3.1.41
   H+ + Octanoyl-ACP + Malonyl-acyl-carrierprotein- → CO2 + 3-oxodecanoyl-acp + ACP  (cytosol)
   Genes: NZ_CP072024_1_1147 or NZ_CP072024_1_1687 or NZ_CP072024_1_376

30. (3R)-3-Hydroxydecanoyl-[acyl-carrier-protein]:NADP+ oxidoreductase, EC 2.3.1.85, 2.3.1.86
   H+ + NADPH + 3-oxodecanoyl-acp → NADP + (R)-3-Hydroxydecanoyl-[acyl-carrier protein]  (cytosol)
   Genes: NZ_CP072024_1_1147 or NZ_CP072024_1_1687

31. (3R)-3-Hydroxybutanoyl-[acyl-carrier-protein] hydro-lyase, EC 2.3.1.85, 2.3.1.86
   (R)-3-Hydroxydecanoyl-[acyl-carrier protein] ⇌ H2O + (2E)-Decenoyl-[acp]  (cytosol)
   Genes: NZ_CP072024_1_1147 or NZ_CP072024_1_1687 or NZ_CP072024_1_2092

32. Decanoyl-[acyl-carrier protein]:malonyl-CoA C-acyltransferase(decarboxylating, oxoacyl- and enoyl-reducing), EC 2.3.1.85, 2.3.1.86
   H+ + NADH + (2E)-Decenoyl-[acp] → NAD + Decanoyl-ACP  (cytosol)
   Genes: NZ_CP072024_1_1147 or NZ_CP072024_1_1687 or NZ_CP072024_1_1827

33. Decanoyl-[acyl-carrier protein]:malonyl-[acyl-carrier-protein] C-acyltransferase (decarboxylating), EC 2.3.1.179, 2.3.1.41
   H+ + Decanoyl-ACP + Malonyl-acyl-carrierprotein- → CO2 + 3-oxododecanoyl-acp + ACP  (cytosol)
   Genes: NZ_CP072024_1_1147 or NZ_CP072024_1_1687 or NZ_CP072024_1_376

34. (3R)-3-Hydroxydodecanoyl-[acyl-carrier-protein]:NADP+ oxidoreductase, EC 2.3.1.85, 2.3.1.86
   NADP + D-3-Hydroxydodecanoyl-[acp] ⇌ H+ + NADPH + 3-oxododecanoyl-acp  (cytosol)
   Genes: NZ_CP072024_1_1147 or NZ_CP072024_1_1687

35. fatty-acyl-ACP hydrolase, EC 3.1.2.14
   H2O + Decanoyl-ACP → H+ + ACP + Decanoate  (cytosol)

36. Decanoyl-[acyl-carrier protein]:malonyl-CoA C-acyltransferase(decarboxylating, oxoacyl- and enoyl-reducing and thioester-hydrolysing), EC 2.3.1.85, 2.3.1.86
   H+ + NADPH + (2E)-Decenoyl-[acp] → NADP + Decanoyl-ACP  (cytosol)
   Genes: NZ_CP072024_1_1147 or NZ_CP072024_1_1687 or NZ_CP072024_1_1827

37. fatty-acyl-ACP hydrolase, EC 3.1.2.14
   H2O + Octanoyl-ACP → H+ + ACP + octanoate  (cytosol)

38. Octanoyl-[acyl-carrier protein]:malonyl-CoA C-acyltransferase(decarboxylating, oxoacyl- and enoyl-reducing and thioester-hydrolysing), EC 2.3.1.85, 2.3.1.86
   H+ + NADPH + (2E)-Octenoyl-[acp] → NADP + Octanoyl-ACP  (cytosol)
   Genes: NZ_CP072024_1_1147 or NZ_CP072024_1_1687 or NZ_CP072024_1_1827

39. (3R)-3-Hydroxypalmitoyl-[acyl-carrier-protein] hydro-lyase, EC 2.3.1.85, 2.3.1.86
   HMA ⇌ H2O + (2E)-Tetradecenoyl-[acp]  (cytosol)
   Genes: NZ_CP072024_1_1147 or NZ_CP072024_1_1687 or NZ_CP072024_1_2092

40. Tetradecanoyl-[acyl-carrier protein]:malonyl-CoA C-acyltransferase(decarboxylating, oxoacyl- and enoyl-reducing), EC 2.3.1.85, 2.3.1.86
   H+ + NADH + (2E)-Tetradecenoyl-[acp] → NAD + Myristoyl-ACP  (cytosol)
   Genes: NZ_CP072024_1_1147 or NZ_CP072024_1_1687 or NZ_CP072024_1_1827

41. Tetradecanoyl-[acyl-carrier protein]:malonyl-[acyl-carrier-protein] C-acyltransferase (decarboxylating), EC 2.3.1.179, 2.3.1.41
   H+ + Myristoyl-ACP + Malonyl-acyl-carrierprotein- → CO2 + 3-oxohexadecanoyl-acp + ACP  (cytosol)
   Genes: NZ_CP072024_1_1147 or NZ_CP072024_1_1687 or NZ_CP072024_1_376

42. (3R)-3-Hydroxypalmitoyl-[acyl-carrier-protein]:NADP+ oxidoreductase, EC 2.3.1.85, 2.3.1.86
   NADP + R-3-hydroxypalmitoyl-acyl-carrierprotein- ⇌ H+ + NADPH + 3-oxohexadecanoyl-acp  (cytosol)
   Genes: NZ_CP072024_1_1147 or NZ_CP072024_1_1687

43. fatty-acyl-ACP hydrolase, EC 3.1.2.14
   H2O + Myristoyl-ACP → H+ + ACP + Myristic acid  (cytosol)

44. Tetradecanoyl-[acyl-carrier protein]:malonyl-CoA C-acyltransferase(decarboxylating, oxoacyl- and enoyl-reducing and thioester-hydrolysing), EC 2.3.1.85, 2.3.1.86
   H+ + NADPH + (2E)-Tetradecenoyl-[acp] → NADP + Myristoyl-ACP  (cytosol)
   Genes: NZ_CP072024_1_1147 or NZ_CP072024_1_1687 or NZ_CP072024_1_1827

45. (3R)-3-Hydroxybutanoyl-[acyl-carrier protein]:NADP+ oxidoreductase, EC 2.3.1.85, 2.3.1.86
   NADP + (R)-3-Hydroxybutanoyl-[acyl-carrier protein] ⇌ H+ + NADPH + Acetoacetyl-ACP  (cytosol)
   Genes: NZ_CP072024_1_1147 or NZ_CP072024_1_1687

46. Acyl-[acyl-carrier-protein]:malonyl-[acyl-carrier-protein] C-acyltransferase (decarboxylating), EC 2.3.1.179, 2.3.1.41
   H+ + Malonyl-acyl-carrierprotein- + Acetyl-ACP → CO2 + Acetoacetyl-ACP + ACP  (cytosol)
   Genes: NZ_CP072024_1_1147 or NZ_CP072024_1_1687 or NZ_CP072024_1_376

47. Dodecanoyl-[acyl-carrier protein]: malonyl-CoA C-acyltransferase(decarboxylating, oxoacyl- and enoyl-reducing and thioester-hydrolysing), EC 2.3.1.85, 2.3.1.86
   H+ + NADPH + (2E)-Dodecenoyl-[acp] → NADP + Dodecanoyl-ACP  (cytosol)
   Genes: NZ_CP072024_1_1147 or NZ_CP072024_1_1687 or NZ_CP072024_1_1827

48. 4-methyl-3-oxo-hexanoyl-ACP:NADP+ oxidoreductase, EC 1.1.1.100
   H+ + NADPH + 4-methyl-3-oxo-hexanoyl-ACP ⇌ NADP + 4-methyl-3-hydroxy-hexanoyl-ACP  (cytosol)

49. 6-methyl-3-oxo-octanoyl-ACP:NADP+ oxidoreductase, EC 1.1.1.100
   H+ + NADPH + 6-methyl-3-oxo-octanoyl-ACP ⇌ NADP + 6-methyl-3-hydroxy-octanoyl-ACP  (cytosol)

50. 8-methyl-3-oxo-decanoyl-ACP:NADP+ oxidoreductase, EC 1.1.1.100
   H+ + NADPH + 8-methyl-3-oxo-decanoyl-ACP ⇌ NADP + 8-methyl-3-hydroxy-decanoyl-ACP  (cytosol)

51. 10-methyl-3-oxo-dodecanoyl-ACP:NADP+ oxidoreductase, EC 1.1.1.100
   H+ + NADPH + 10-methyl-3-oxo-dodecanoyl-ACP ⇌ NADP + 10-methyl-3-hydroxy-dodecanoyl-ACP  (cytosol)

52. 12-methyl-3-oxo-tetra-decanoyl-ACP:NADP+ oxidoreductase, EC 1.1.1.100
   H+ + NADPH + 12-methyl-3-oxo-tetra-decanoyl-ACP ⇌ NADP + 12-methyl-3-hydroxy-tetra-decanoyl-ACP  (cytosol)

53. 14-methyl-3-oxo-hexa-decanoyl-ACP:NADP+ oxidoreductase, EC 1.1.1.100
   H+ + NADPH + 14-methyl-3-oxo-hexa-decanoyl-ACP ⇌ NADP + 14-methyl-3-hydroxy-hexa-decanoyl-ACP  (cytosol)

54. 5-methyl-3-oxo-hexanoyl-ACP:NADP+ oxidoreductase, EC 1.1.1.100
   H+ + NADPH + 5-methyl-3-oxo-hexanoyl-ACP ⇌ NADP + 5-methyl-3-hydroxy-hexanoyl-ACP  (cytosol)

55. 7-methyl-3-oxo-octanoyl-ACP:NADP+ oxidoreductase, EC 1.1.1.100
   H+ + NADPH + 7-methyl-3-oxo-octanoyl-ACP ⇌ NADP + 7-methyl-3-hydroxy-octanoyl-ACP  (cytosol)

56. 9-methyl-3-oxo-decanoyl-ACP:NADP+ oxidoreductase, EC 1.1.1.100
   H+ + NADPH + 9-methyl-3-oxo-decanoyl-ACP ⇌ NADP + 9-methyl-3-hydroxy-decanoyl-ACP  (cytosol)

57. 11-methyl-3-oxo-dodecanoyl-ACP:NADP+ oxidoreductase, EC 1.1.1.100
   H+ + NADPH + 11-methyl-3-oxo-dodecanoyl-ACP ⇌ NADP + 11-methyl-3-hydroxy-dodecanoyl-ACP  (cytosol)

58. 13-methyl-3-oxo-tetra-decanoyl-ACP:NADP+ oxidoreductase, EC 1.1.1.100
   H+ + NADPH + 13-methyl-3-oxo-tetra-decanoyl-ACP ⇌ NADP + 13-methyl-3-hydroxy-tetra-decanoyl-ACP  (cytosol)

59. 15-methyl-3-oxo-hexa-decanoyl-ACP:NADP+ oxidoreductase, EC 1.1.1.100
   H+ + NADPH + 15-methyl-3-oxo-hexa-decanoyl-ACP ⇌ NADP + 15-methyl-3-hydroxy-hexa-decanoyl-ACP  (cytosol)

60. 4-methyl-3-oxo-pentanoyl-ACP:NADP+ oxidoreductase, EC 1.1.1.100
   H+ + NADPH + 4-methyl-3-oxo-pentanoyl-ACP ⇌ NADP + 4-methyl-3-hydroxy-pentanoyl-ACP  (cytosol)

61. 6-methyl-3-oxo-heptanoyl-ACP:NADP+ oxidoreductase, EC 1.1.1.100
   H+ + NADPH + 6-methyl-3-oxo-heptanoyl-ACP ⇌ NADP + 6-methyl-3-hydroxy-heptanoyl-ACP  (cytosol)

62. 8-methyl-3-oxo-nonanoyl-ACP:NADP+ oxidoreductase, EC 1.1.1.100
   H+ + NADPH + 8-methyl-3-oxo-nonanoyl-ACP ⇌ NADP + 8-methyl-3-hydroxy-nonanoyl-ACP  (cytosol)

63. 10-methyl-3-oxo-undecanoyl-ACP:NADP+ oxidoreductase, EC 1.1.1.100
   H+ + NADPH + 10-methyl-3-oxo-undecanoyl-ACP ⇌ NADP + 10-methyl-3-hydroxy-undecanoyl-ACP  (cytosol)

64. 12-methyl-3-oxo-tridecanoyl-ACP:NADP+ oxidoreductase, EC 1.1.1.100
   H+ + NADPH + 12-methyl-3-oxo-tridecanoyl-ACP ⇌ NADP + 12-methyl-3-hydroxy-tridecanoyl-ACP  (cytosol)

65. 14-methyl-3-oxo-pentadecanoyl-ACP:NADP+ oxidoreductase, EC 1.1.1.100
   H+ + NADPH + 14-methyl-3-oxo-pentadecanoyl-ACP ⇌ NADP + 14-methyl-3-hydroxy-pentadecanoyl-ACP  (cytosol)

66. 3-Hydroxyoctodecanoyl-ACP:NADP+ oxidoreductase, EC 1.1.1.100
   H+ + NADPH + 3-Oxooctodecanoyl-ACP ⇌ NADP + 3-Hydroxyoctodecanoyl-ACP  (cytosol)

67. acyl-[acyl-carrier-protein]:NAD+ oxidoreductase, EC 1.3.1.9
   H+ + NADH + trans-2,3-Dehydroacyl-[acyl-carrier protein] → NAD + Acyl-[acyl-carrier protein]  (cytosol)
   Genes: NZ_CP072024_1_1827

68. Acyl-[acyl-carrier protein]:NADP+ oxidoreductase (A-specific), EC 1.3.1.10, 1.3.1.104, 1.3.1.39
   H+ + NADPH + trans-2,3-Dehydroacyl-[acyl-carrier protein] → NADP + Acyl-[acyl-carrier protein]  (cytosol)
   Genes: NZ_CP072024_1_1827

69. (3R)-3-Hydroxypalmitoyl-[acyl-carrier protein] hydro-lyase, EC 4.2.1.59
   R-3-hydroxypalmitoyl-acyl-carrierprotein- ⇌ H2O + 2-Hexadecenoyl-[acyl-carrier protein]  (cytosol)
   Genes: NZ_CP072024_1_2092

70. rxn07579, EC 1.3.1.9
   H+ + NADH + (2E)-Octadecenoyl-[acp] → NAD + Stearoyl-[acyl-carrier protein]  (cytosol)
   Genes: NZ_CP072024_1_1827

71. RXN-9548, EC 3.1.2.14
   H2O + Stearoyl-[acyl-carrier protein] → H+ + ACP + ocdca  (cytosol)

72. 3-oxoacyl-[acyl-carrier-protein] reductase (n-C12:1), EC 1.1.1.100
   H+ + NADPH + 3-oxo-cis-dodec-5-enoyl-[acyl-carrier protein] ⇌ NADP + (R)-3-hydroxy-cis-dodec-5-enoyl-[acyl-carrier protein]  (cytosol)

73. 3-hydroxyacyl-[acyl-carrier-protein] dehydratase (n-C12:1), EC 4.2.1.59
   (R)-3-hydroxy-cis-dodec-5-enoyl-[acyl-carrier protein] → H2O + trans-3-cis-5-dodecenoyl-[acyl-carrier protein]  (cytosol)
   Genes: NZ_CP072024_1_2092

74. enoyl-[acyl-carrier-protein] reductase (NADH) (n-C12:1), EC 1.3.1.9
   H+ + NADH + trans-3-cis-5-dodecenoyl-[acyl-carrier protein] ⇌ NAD + cis-dodec-5-enoyl-[acyl-carrier protein]  (cytosol)
   Genes: NZ_CP072024_1_1827

75. enoyl-[acyl-carrier-protein] reductase (NADPH) (n-C12:1), EC 1.3.1.10, 1.3.1.104, 1.3.1.39
   H+ + NADPH + trans-3-cis-5-dodecenoyl-[acyl-carrier protein] ⇌ NADP + cis-dodec-5-enoyl-[acyl-carrier protein]  (cytosol)
   Genes: NZ_CP072024_1_1827

76. 3-oxoacyl-[acyl-carrier-protein] reductase (n-C14:1), EC 1.1.1.100
   H+ + NADPH + 3-oxo-cis-myristol-7-eoyl-[acyl-carrier protein] ⇌ NADP + (R)-3-hydroxy-cis-myristol-7-eoyl-[acyl-carrier protein]  (cytosol)

77. 3-hydroxyacyl-[acyl-carrier-protein] dehydratase (n-C14:1), EC 4.2.1.59
   (R)-3-hydroxy-cis-myristol-7-eoyl-[acyl-carrier protein] → H2O + trans-3-cis-7-myristoleoyl-[acyl-carrier protein]  (cytosol)
   Genes: NZ_CP072024_1_2092

78. enoyl-[acyl-carrier-protein] reductase (NADH) (n-C14:1), EC 1.3.1.9
   H+ + NADH + trans-3-cis-7-myristoleoyl-[acyl-carrier protein] ⇌ NAD + Tetradecenoyl-ACP  (cytosol)
   Genes: NZ_CP072024_1_1827

79. enoyl-[acyl-carrier-protein] reductase (NADPH) (n-C14:1), EC 1.3.1.10, 1.3.1.104, 1.3.1.39
   H+ + NADPH + trans-3-cis-7-myristoleoyl-[acyl-carrier protein] ⇌ NADP + Tetradecenoyl-ACP  (cytosol)
   Genes: NZ_CP072024_1_1827

80. 3-oxoacyl-[acyl-carrier-protein] reductase (n-C16:1), EC 1.1.1.100
   H+ + NADPH + 3-oxo-cis-palm-9-eoyl-[acyl-carrier protein] ⇌ NADP + (R)-3-hydroxy-cis-palm-9-eoyl-[acyl-carrier protein]  (cytosol)

81. 3-hydroxyacyl-[acyl-carrier-protein] dehydratase (n-C16:1), EC 4.2.1.59
   (R)-3-hydroxy-cis-palm-9-eoyl-[acyl-carrier protein] → H2O + trans-3-cis-9-palmitoleoyl-[acyl-carrier protein]  (cytosol)
   Genes: NZ_CP072024_1_2092

82. enoyl-[acyl-carrier-protein] reductase (NADH) (n-C16:1), EC 1.3.1.9
   H+ + NADH + trans-3-cis-9-palmitoleoyl-[acyl-carrier protein] ⇌ NAD + Hexadecenoyl-ACP  (cytosol)
   Genes: NZ_CP072024_1_1827

83. enoyl-[acyl-carrier-protein] reductase (NADPH) (n-C16:1), EC 1.3.1.10, 1.3.1.104, 1.3.1.39
   H+ + NADPH + trans-3-cis-9-palmitoleoyl-[acyl-carrier protein] ⇌ NADP + Hexadecenoyl-ACP  (cytosol)
   Genes: NZ_CP072024_1_1827

84. 3-oxoacyl-[acyl-carrier-protein] reductase (n-C18:0), EC 1.1.1.100
   H+ + NADPH + 3-Oxooctadecanoyl-[acyl-carrier protein] ⇌ NADP + R-3-Hydroxyoctadecanoyl-acyl-carrierprotein-  (cytosol)

85. 3-hydroxyacyl-[acyl-carrier-protein] dehydratase (n-C18:0), EC 4.2.1.59
   R-3-Hydroxyoctadecanoyl-acyl-carrierprotein- → H2O + trans-octadec-2-enoyl-[acyl-carrier protein]  (cytosol)
   Genes: NZ_CP072024_1_2092

86. 3-oxoacyl-[acyl-carrier-protein] reductase (n-C18:1), EC 1.1.1.100
   H+ + NADPH + 3-oxo-cis-vacc-11-enoyl-[acyl-carrier protein] ⇌ NADP + (R)-3-hydroxy-cis-vacc-11-enoyl-[acyl-carrier protein]  (cytosol)

87. 3-hydroxyacyl-[acyl-carrier-protein] dehydratase (n-C18:1), EC 4.2.1.59
   (R)-3-hydroxy-cis-vacc-11-enoyl-[acyl-carrier protein] → H2O + trans-3-cis-11-vacceoyl-[acyl-carrier protein]  (cytosol)
   Genes: NZ_CP072024_1_2092

88. enoyl-[acyl-carrier-protein] reductase (NADH) (n-C18:1), EC 1.3.1.9
   H+ + NADH + trans-3-cis-11-vacceoyl-[acyl-carrier protein] ⇌ NAD + Octadecenoyl-ACP  (cytosol)
   Genes: NZ_CP072024_1_1827

89. enoyl-[acyl-carrier-protein] reductase (NADPH) (n-C18:1), EC 1.3.1.10, 1.3.1.104, 1.3.1.39
   H+ + NADPH + trans-3-cis-11-vacceoyl-[acyl-carrier protein] ⇌ NADP + Octadecenoyl-ACP  (cytosol)
   Genes: NZ_CP072024_1_1827

90. fatty-acyl-ACP hydrolase, EC 3.1.2.14
   H2O + Octadecanoyl-ACP → H+ + ACP + ocdca  (cytosol)